SR_LR (itsamit/BovineGut): Pyrimidine metabolism
Organism: an organism or community that the file does not name
81 reactions and 64 genes.
The model file names no subsystems; reactions are grouped by the subsystem or pathway that their identifiers have in BiGG, VMH, KEGG or MetaCyc, so a group may be only a fragment of its pathway.

- CMP + ATP + H+ ⇌ CDP + ADP in the c0sr. ATP:CMP phosphotransferase (EC 2.7.4.14, 2.7.4.25), encoded by fig|6666666.1104745.peg.923 or fig|6666666.1104745.peg.2920 or fig|6666666.1104745.peg.239.
- ATP + CDP ⇌ ADP + CTP in the c0sr. ATP CDP phosphotransferase (EC 2.7.4.6), encoded by fig|6666666.1104745.peg.2460.
- trdrd + CTP → trdox + H2O + dCTP in the c0sr. 2 Deoxyuridine 5 triphosphate oxydized thioredoxin 2 oxidoreductase (EC 1.17.4.2), encoded by fig|6666666.1104745.peg.2579 or fig|6666666.1104745.peg.2367.
- dCDP + ATP ⇌ dCTP + ADP in the c0sr. ATP dCDP phosphotransferase (EC 2.7.4.6), encoded by fig|6666666.1104745.peg.2460.
- 2 H2O + dCTP ⇌ PPi + NH3 + H+ + dUMP in the c0sr. dCTP aminohydrolase (dUMP-forming) (EC 3.5.4.30), encoded by fig|6666666.1104745.peg.2585.
- ATP + H+ + dUMP ⇌ ADP + dUDP in the c0sr. ATP dUMP phosphotransferase (EC 2.7.4.4, 2.7.4.9), encoded by fig|6666666.1104745.peg.1130 or fig|6666666.1104745.peg.632.
- dUDP + ATP ⇌ dUTP + ADP in the c0sr. ATP dUDP phosphotransferase (EC 2.7.4.6), encoded by fig|6666666.1104745.peg.2460.
- H2O + dUTP → PPi + 2 H+ + dUMP in the c0sr. dUTP nucleotidohydrolase (EC 3.6.1.19, 3.6.1.23), encoded by fig|6666666.1104745.peg.1683 or fig|6666666.1104745.peg.1449.
- H2O + dUMP → Phosphate + Deoxyuridine in the c0sr. 2 Deoxyuridine 5 monophosphate phosphohydrolase (EC 3.1.3.5), encoded by fig|6666666.1104745.peg.1240.
- Phosphate + Deoxyuridine ⇌ Uracil + deoxyribose-1-phosphate in the c0sr. deoxyuridine:orthophosphate 2-deoxy-D-ribosyltransferase (EC 2.4.2.1, 2.4.2.23, 2.4.2.3), encoded by fig|6666666.1104745.peg.1167 or fig|6666666.1104745.peg.2584.
- Uracil + PRPP → PPi + H+ + UMP in the c0sr. UMP diphosphate phospho alpha D ribosyltransferase (EC 2.4.2.9), encoded by (fig|6666666.1104745.peg.1701) and (fig|6666666.1104745.peg.2682).
- H2O + UMP → Uridine + Phosphate in the c0sr. Uridine 5'-monophosphate phosphohydrolase (EC 3.1.3.5), encoded by fig|6666666.1104745.peg.1240.
- Phosphate + Uridine ⇌ Uracil + Ribose 1-phosphate in the c0sr. Uridine phosphate alpha D ribosyltransferase (EC 2.4.2.2, 2.4.2.3), encoded by fig|6666666.1104745.peg.2584.
- Phosphate + Cytidine ⇌ Cytosine + Ribose 1-phosphate in the c0sr. Cytidine:orthophosphate alpha-D-ribosyltransferase (EC 2.4.2.2), encoded by fig|6666666.1104745.peg.2584.
- GTP + Uridine ⇌ GDP + H+ + UMP in the c0sr. GTP:uridine 5'-phosphotransferase (EC 2.7.1.48), encoded by fig|6666666.1104745.peg.408.
- ATP + H+ + UMP ⇌ ADP + UDP in the c0sr. ATP UMP phosphotransferase (EC 2.7.4.14, 2.7.4.22, 2.7.4.4), encoded by fig|6666666.1104745.peg.1130 or fig|6666666.1104745.peg.1660 or fig|6666666.1104745.peg.632.
- ATP + Uridine ⇌ ADP + H+ + UMP in the c0sr. ATP:uridine 5'-phosphotransferase (EC 2.7.1.48), encoded by fig|6666666.1104745.peg.408.
- ITP + Uridine ⇌ H+ + IDP + UMP in the c0sr. ITP:uridine 5'-phosphotransferase (EC 2.7.1.48), encoded by fig|6666666.1104745.peg.408.
- Cytidine + ITP ⇌ CMP + H+ + IDP in the c0sr. ITP:cytidine 5'-phosphotransferase (EC 2.7.1.48), encoded by fig|6666666.1104745.peg.239 or fig|6666666.1104745.peg.923 or fig|6666666.1104745.peg.2920.
- 5-10-Methylenetetrahydrofolate + dUMP + FADH2 → FAD + Tetrahydrofolate + dTMP in the c0sr. 5,10-methylenetetrahydrofolate,NADPH:dUMP C-methyltransferase (EC 2.1.1.148), no gene assigned.
- dTMP + H2O → Thymidine + Phosphate in the c0sr. Thymidylate 5'-phosphohydrolase (EC 3.1.3.35, 3.1.3.5), encoded by fig|6666666.1104745.peg.1240.
- ATP + H+ + dTMP ⇌ ADP + dTDP in the c0sr. ATP:dTMP phosphotransferase (EC 2.7.4.12, 2.7.4.13, 2.7.4.9), encoded by fig|6666666.1104745.peg.1552.
- ATP + dTDP ⇌ ADP + TTP in the c0sr. ATP dTDP phosphotransferase (EC 2.7.4.6), encoded by fig|6666666.1104745.peg.2460.
- NADPH + H+ + trdox ⇌ NADP + trdrd in the c0sr. NADPH oxidized thioredoxin oxidoreductase (EC 1.6.4.5, 1.8.1.9), encoded by fig|6666666.1104745.peg.485 or fig|6666666.1104745.peg.2730.
- UTP + trdrd → H2O + dUTP + trdox in the c0sr. 2 Deoxyuridine 5 triphosphate oxydized thioredoxin 2 oxidoreductase (EC 1.17.4.2), encoded by fig|6666666.1104745.peg.2579 or fig|6666666.1104745.peg.2367.
- ATP + NH3 + UTP ⇌ ADP + Phosphate + CTP + 2 H+ in the c0sr. UTP:ammonia ligase(ADP-forming) (EC 6.3.4.2), encoded by fig|6666666.1104745.peg.1182 or fig|6666666.1104745.peg.2879.
- dCMP + ATP + H+ ⇌ ADP + dCDP in the c0sr. ATP dCMP phosphotransferase (EC 2.7.4.14, 2.7.4.25), encoded by fig|6666666.1104745.peg.239 or fig|6666666.1104745.peg.2920 or fig|6666666.1104745.peg.923.
- H2O + dCMP → Deoxycytidine + Phosphate in the c0sr. 2'-Deoxycytidine 5'-monophosphate phosphohydrolase (EC 3.1.3.-, 3.1.3.5), encoded by fig|6666666.1104745.peg.1240.
- H2O + H+ + Deoxycytidine → Deoxyuridine + NH3 in the c0sr. Deoxycytidine aminohydrolase (EC 3.5.4.14, 3.5.4.5), encoded by fig|6666666.1104745.peg.2585 or fig|6666666.1104745.peg.1203.
- H2O + H+ + dCMP → dUMP + NH3 in the c0sr. dCMP aminohydrolase (EC 3.5.4.12), encoded by fig|6666666.1104745.peg.2160.
- S-Dihydroorotate + H2O ⇌ N-Carbamoyl-L-aspartate + H+ in the c0sr. (S)-Dihydroorotate amidohydrolase (EC 3.5.2.3), encoded by fig|6666666.1104745.peg.2841.
- H2O + CMP → Phosphate + Cytidine in the c0sr. Cytidine-5'-monophosphate phosphohydrolase (EC 3.1.3.5, 3.1.3.91), encoded by fig|6666666.1104745.peg.1240.
- GTP + Cytidine ⇌ GDP + CMP + H+ in the c0sr. GTP:cytidine 5'-phosphotransferase (EC 2.7.1.-, 2.7.1.48), encoded by fig|6666666.1104745.peg.408.
- ATP + Cytidine ⇌ ADP + CMP + H+ in the c0sr. ATP:cytidine 5'-phosphotransferase (EC 2.7.1.-, 2.7.1.213, 2.7.1.48), encoded by fig|6666666.1104745.peg.408.
- UTP + Cytidine ⇌ UDP + CMP + H+ in the c0sr. UTP:cytidine 5'-phosphotransferase (EC 2.7.1.48), encoded by fig|6666666.1104745.peg.408.
- H2O + H+ + Cytidine → NH3 + Uridine in the c0sr. Cytidine aminohydrolase (EC 3.5.4.5), encoded by fig|6666666.1104745.peg.2585 or fig|6666666.1104745.peg.1203.
- H2O + 2 ATP + L-Glutamine + H2CO3 → 2 ADP + Phosphate + L-Glutamate + 2 H+ + Carbamoylphosphate in the c0sr. hydrogen carbonate L glutamine amido ligase ADP forming carbamate phosphorylating (EC 6.3.5.5), encoded by (fig|6666666.1104745.peg.2842) and (fig|6666666.1104745.peg.2843).
- L-Aspartate + Carbamoylphosphate → Phosphate + H+ + N-Carbamoyl-L-aspartate in the c0sr. Carbamoyl-phosphate:L-aspartate carbamoyltransferase (EC 2.1.3.2), encoded by fig|6666666.1104745.peg.2840.
- ATP + UDP ⇌ ADP + UTP in the c0sr. ATP UDP phosphotransferase (EC 2.7.4.6), encoded by fig|6666666.1104745.peg.2460.
- H2O + ATP + L-Glutamine + UTP → ADP + Phosphate + L-Glutamate + CTP + 2 H+ in the c0sr. UTP L glutamine amido ligase ADP forming (EC 6.3.4.2), encoded by fig|6666666.1104745.peg.1182 or fig|6666666.1104745.peg.2879.
- NAD + S-Dihydroorotate ⇌ NADH + H+ + Orotate in the c0sr. (S)-dihydroorotate:NAD+ oxidoreductase (EC 1.3.1.14, 1.3.3.2), no gene assigned.
- Orotate + PRPP → PPi + H+ + Orotidylic acid in the c0sr. Orotidine 5 phosphate diphosphate phospho alpha D ribosyl transferase (EC 2.4.2.10), encoded by fig|6666666.1104745.peg.2847 or fig|6666666.1104745.peg.1621.
- Orotidylic acid + H+ → UMP + CO2 in the c0sr. orotidine 5 phosphate carboxy lyase UMP forming (EC 4.1.1.23), encoded by fig|6666666.1104745.peg.2846.
- CMP + ATP + H+ ⇌ CDP + ADP in the c0lr. ATP:CMP phosphotransferase (EC 2.7.4.14, 2.7.4.25), encoded by fig|6666666.1104740.peg.860.
- CDP + trdrd → H2O + dCDP + trdox in the c0lr. 2'-Deoxycytidine diphosphate:oxidized-thioredoxin 2'-oxidoreductase (EC 1.17.4.1), encoded by (fig|6666666.1104740.peg.996) and (fig|6666666.1104740.peg.995 or fig|6666666.1104740.peg.994) and (fig|6666666.1104740.peg.997).
- dCMP + ATP + H+ ⇌ dCDP + ADP in the c0lr. ATP dCMP phosphotransferase (EC 2.7.4.14, 2.7.4.25), encoded by fig|6666666.1104740.peg.860.
- NADPH + H+ + trdox ⇌ NADP + trdrd in the c0lr. NADPH oxidized thioredoxin oxidoreductase (EC 1.6.4.5, 1.8.1.9), encoded by fig|6666666.1104740.peg.1762 or fig|6666666.1104740.peg.11.
- trdrd + CTP → dCTP + trdox + H2O in the c0lr. 2 Deoxyuridine 5 triphosphate oxydized thioredoxin 2 oxidoreductase (EC 1.17.4.2), encoded by fig|6666666.1104740.peg.1937.
- UTP + trdrd → dUTP + H2O + trdox in the c0lr. 2 Deoxyuridine 5 triphosphate oxydized thioredoxin 2 oxidoreductase (EC 1.17.4.2), encoded by fig|6666666.1104740.peg.1937.
- H2O + dUTP → PPi + 2 H+ + dUMP in the c0lr. dUTP nucleotidohydrolase (EC 3.6.1.19, 3.6.1.23), encoded by fig|6666666.1104740.peg.514 or fig|6666666.1104740.peg.1622.
- Deoxyuridine + ATP ⇌ ADP + H+ + dUMP in the c0lr. ATP:deoxyuridine 5'-phosphotransferase (EC 2.7.1.21), encoded by fig|6666666.1104740.peg.1411.
- ATP + H+ + dUMP ⇌ dUDP + ADP in the c0lr. ATP dUMP phosphotransferase (EC 2.7.4.4, 2.7.4.9), encoded by fig|6666666.1104740.peg.1237 or fig|6666666.1104740.peg.900.
- 5-10-Methylenetetrahydrofolate + dUMP → dTMP + Dihydrofolate in the c0lr. 5,10-Methylenetetrahydrofolate:dUMP C-methyltransferase (EC 2.1.1.45), encoded by fig|6666666.1104740.peg.1173.
- Thymidine + ATP ⇌ dTMP + ADP + H+ in the c0lr. ATP:thymidine 5'-phosphotransferase (EC 2.7.1.21), encoded by fig|6666666.1104740.peg.1411.
- ATP + H+ + dTMP ⇌ ADP + dTDP in the c0lr. ATP:dTMP phosphotransferase (EC 2.7.4.12, 2.7.4.13, 2.7.4.9), encoded by fig|6666666.1104740.peg.2112.
- UDP + trdrd → H2O + dUDP + trdox in the c0lr. 2 Deoxyuridine 5 diphosphate oxidized thioredoxin 2 oxidoreductase (EC 1.17.4.1), encoded by (fig|6666666.1104740.peg.997) and (fig|6666666.1104740.peg.995 or fig|6666666.1104740.peg.994) and (fig|6666666.1104740.peg.996).
- Cytosine + H2O + H+ → Uracil + NH3 in the c0lr. Cytosine aminohydrolase (EC 3.5.4.1), encoded by fig|6666666.1104740.peg.567.
- Hydrouracil + NAD ⇌ NADH + H+ + Uracil in the c0lr. 5,6-Dihydrouracil:NAD+ oxidoreductase (EC 1.3.1.1), encoded by fig|6666666.1104740.peg.1747.
- Uracil + PRPP → PPi + H+ + UMP in the c0lr. UMP diphosphate phospho alpha D ribosyltransferase (EC 2.4.2.9), encoded by (fig|6666666.1104740.peg.1407) and (fig|6666666.1104740.peg.1304).
- Uridine + GTP ⇌ GDP + H+ + UMP in the c0lr. GTP:uridine 5'-phosphotransferase (EC 2.7.1.48), encoded by fig|6666666.1104740.peg.850.
- ATP + H+ + UMP ⇌ ADP + UDP in the c0lr. ATP UMP phosphotransferase (EC 2.7.4.14, 2.7.4.22, 2.7.4.4), encoded by fig|6666666.1104740.peg.1237 or fig|6666666.1104740.peg.1587 or fig|6666666.1104740.peg.900.
- ATP + Uridine ⇌ ADP + H+ + UMP in the c0lr. ATP:uridine 5'-phosphotransferase (EC 2.7.1.48), encoded by fig|6666666.1104740.peg.850.
- ITP + Uridine ⇌ H+ + IDP + UMP in the c0lr. ITP:uridine 5'-phosphotransferase (EC 2.7.1.48), encoded by fig|6666666.1104740.peg.850.
- Cytidine + ITP ⇌ CMP + H+ + IDP in the c0lr. ITP:cytidine 5'-phosphotransferase (EC 2.7.1.48), encoded by fig|6666666.1104740.peg.860.
- H2O + UMP ⇌ Phosphate + Uridine in the c0lr. Uridine 5'-monophosphate phosphohydrolase (EC 3.1.3.5), no gene assigned.
- H2O + H+ + dCMP → dUMP + NH3 in the c0lr. dCMP aminohydrolase (EC 3.5.4.12), encoded by fig|6666666.1104740.peg.1816.
- S-Dihydroorotate + H2O ⇌ N-Carbamoyl-L-aspartate + H+ in the c0lr. (S)-Dihydroorotate amidohydrolase (EC 3.5.2.3), encoded by fig|6666666.1104740.peg.1306.
- GTP + Cytidine ⇌ GDP + CMP + H+ in the c0lr. GTP:cytidine 5'-phosphotransferase (EC 2.7.1.-, 2.7.1.48), encoded by fig|6666666.1104740.peg.850.
- H2O + ATP + L-Glutamine + UTP → ADP + Phosphate + L-Glutamate + CTP + 2 H+ in the c0lr. UTP L glutamine amido ligase ADP forming (EC 6.3.4.2), encoded by fig|6666666.1104740.peg.1213 or fig|6666666.1104740.peg.2128.
- ATP + NH3 + UTP ⇌ ADP + Phosphate + CTP + 2 H+ in the c0lr. UTP:ammonia ligase(ADP-forming) (EC 6.3.4.2), encoded by fig|6666666.1104740.peg.1213 or fig|6666666.1104740.peg.2128.
- 5-Methylcytosine + H2O + H+ → Thymine + NH3 in the c0lr. 5-Methylcytosine aminohydrolase (EC 3.5.4.1), encoded by fig|6666666.1104740.peg.567.
- Dihydrothymine + NAD ⇌ NADH + H+ + Thymine in the c0lr. 5,6-Dihydrothymine:NAD+ oxidoreductase (EC 1.3.1.1), encoded by fig|6666666.1104740.peg.1747.
- H2O + 2 ATP + L-Glutamine + H2CO3 → 2 ADP + Phosphate + L-Glutamate + 2 H+ + Carbamoylphosphate in the c0lr. hydrogen carbonate L glutamine amido ligase ADP forming carbamate phosphorylating (EC 6.3.5.5), encoded by (fig|6666666.1104740.peg.1307) and (fig|6666666.1104740.peg.1308).
- L-Aspartate + Carbamoylphosphate → Phosphate + H+ + N-Carbamoyl-L-aspartate in the c0lr. Carbamoyl-phosphate:L-aspartate carbamoyltransferase (EC 2.1.3.2), encoded by fig|6666666.1104740.peg.1305.
- ATP + Cytidine ⇌ ADP + CMP + H+ in the c0lr. ATP:cytidine 5'-phosphotransferase (EC 2.7.1.-, 2.7.1.213, 2.7.1.48), encoded by fig|6666666.1104740.peg.850.
- UTP + Cytidine ⇌ UDP + CMP + H+ in the c0lr. UTP:cytidine 5'-phosphotransferase (EC 2.7.1.48), encoded by fig|6666666.1104740.peg.850.
- Deoxycytidine + H2O + H+ → NH3 + Deoxyuridine in the c0lr. Deoxycytidine aminohydrolase (EC 3.5.4.14, 3.5.4.5), encoded by fig|6666666.1104740.peg.121.
- H2O + H+ + Cytidine → NH3 + Uridine in the c0lr. Cytidine aminohydrolase (EC 3.5.4.5), encoded by fig|6666666.1104740.peg.121.
- Fumarate + S-Dihydroorotate ⇌ Succinate + Orotate in the c0lr. Fumarate dependent DHORD (EC 1.3.98.1), no gene assigned.
- Orotate + PRPP → PPi + H+ + Orotidylic acid in the c0lr. Orotidine 5 phosphate diphosphate phospho alpha D ribosyl transferase (EC 2.4.2.10), encoded by fig|6666666.1104740.peg.1311 or fig|6666666.1104740.peg.1013.
- Orotidylic acid + H+ → UMP + CO2 in the c0lr. orotidine 5 phosphate carboxy lyase UMP forming (EC 4.1.1.23), encoded by fig|6666666.1104740.peg.1310.